Cardiolipin Biosynthesis CL(18:2(9Z,12Z)/18:4(6Z,9Z,12Z,15Z)/14:0/16:0) (SMP0657672)

Organism: Rattus norvegicus
Category: Metabolite Pathway / Metabolic
Propagated by homology from SMP0217771

Description
Cardiolipin (CL) is an important component of the inner mitochondrial membrane where it constitutes about 20% of the total lipid composition. It is essential for the optimal function of numerous enzymes that are involved in mitochondrial energy metabolism (Wikipedia). Cardiolipin biosynthesis occurs mainly in the mitochondria, but there also exists an alternative synthesis route for CDP-diacylglycerol that takes place in the endoplasmic reticulum. This second route may supplement this pathway. All membrane-localized enzymes are coloured dark green in the image. First, dihydroxyacetone phosphate (or glycerone phosphate) from glycolysis is used by the cytosolic enzyme glycerol-3-phosphate dehydrogenase [NAD(+)] to synthesize sn-glycerol 3-phosphate. Second, the mitochondrial outer membrane enzyme glycerol-3-phosphate acyltransferase esterifies an acyl-group to the sn-1 position of sn-glycerol 3-phosphate to form 1-acyl-sn-glycerol 3-phosphate (lysophosphatidic acid or LPA). Third, the enzyme 1-acyl-sn-glycerol-3-phosphate acyltransferase converts LPA into phosphatidic acid (PA or 1,2-diacyl-sn-glycerol 3-phosphate) by esterifying an acyl-group to the sn-2 position of the glycerol backbone. PA is then transferred to the inner mitochondrial membrane to continue cardiolipin synthesis. Fourth, magnesium-dependent phosphatidate cytidylyltransferase catalyzes the conversion of PA into CDP-diacylglycerol. Fifth, CDP-diacylglycerol--glycerol-3-phosphate 3-phosphatidyltransferase synthesizes phosphatidylglycerophosphate (PGP). Sixth, phosphatidylglycerophosphatase and protein-tyrosine phosphatase dephosphorylates PGP to form phosphatidylglycerol (PG). Last, cardiolipin synthase catalyzes the synthesis of cardiolipin by transferring a phosphatidyl group from a second CDP-diacylglycerol to PG. It requires a divalent metal cation cofactor.

References
PMID 15057822, PMID 22673903, PMID 15489334, PMID 15632090